Glycerolipid metabolism - Ralstonia pickettii 12D
KEGG pathway rpf00561
Organism: Ralstonia pickettii 12D (Prokaryotes > Bacteria > Betaproteobacteria > Ralstonia)
Projected from a reference pathway through KEGG orthologs, so not all of it need apply to this organism.
Class: Metabolism > Lipid metabolism

[Acylglycerol degradation (module M00098, partly present)]
(1) Triacylglycerol => 1,2-Diacyl-sn-glycerol. Triacylglycerol + H2O <=> 1,2-Diacyl-sn-glycerol + Fatty acid (R02250, EC 3.1.1.3). Catalysed by triacylglycerol lipase: Rpic12D_0809.
(2) 1,2-Diacyl-sn-glycerol => 1-Acylglycerol. 1,2-Diacyl-sn-glycerol + H2O <=> 1-Acylglycerol + Fatty acid (R02687, EC 3.1.1.3). Catalysed by triacylglycerol lipase: Rpic12D_0809.
(3) 1-Acylglycerol => Glycerol. Reaction R01351. No gene is listed for this step.

[Further reactions]
* 1-Acyl-sn-glycerol 3-phosphate => Phosphatidate. Phosphatidate + CoA <=> 1-Acyl-sn-glycerol 3-phosphate + Acyl-CoA (R02241, EC 2.3.1.51). Catalysed by 1-acyl-sn-glycerol-3-phosphate acyltransferase: Rpic12D_0413, Rpic12D_0572.
* Glycerol => sn-Glycerol 3-phosphate. ATP + Glycerol <=> ADP + sn-Glycerol 3-phosphate (R00847, EC 2.7.1.30). Catalysed by glycerol kinase: Rpic12D_2987.
* Acyl phosphate + sn-Glycerol 3-phosphate => 1-Acyl-sn-glycerol 3-phosphate. Acyl phosphate + sn-Glycerol 3-phosphate <=> 1-Acyl-sn-glycerol 3-phosphate + Orthophosphate (R12241, EC 2.3.1.275). Catalysed by acyl phosphate:glycerol-3-phosphate acyltransferase: Rpic12D_2417.
* 1,2-Diacyl-sn-glycerol => Phosphatidate. ATP + 1,2-Diacyl-sn-glycerol <=> ADP + Phosphatidate (R02240, EC 2.7.1.107). Catalysed by diacylglycerol kinase (ATP): Rpic12D_1913.
* 1,2-Diacyl-sn-glycerol => 1,2-Diacyl-3-alpha-D-glucosyl-sn-glycerol. UDP-glucose + 1,2-Diacyl-sn-glycerol <=> UDP + 1,2-Diacyl-3-alpha-D-glucosyl-sn-glycerol (R10850, EC 2.4.1.337). Catalysed by 1,2-diacylglycerol 3-alpha-glucosyltransferase/glucuronosyltransferase: Rpic12D_1912.
* D-Glyceraldehyde <=> D-Glycerate. D-Glyceraldehyde + NAD+ + H2O <=> D-Glycerate + NADH + H+ (R01752, EC 1.2.1.3). Catalysed by aldehyde dehydrogenase (NAD+): Rpic12D_1033, Rpic12D_1403, Rpic12D_2161.
* D-Glycerate => 2-Phospho-D-glycerate. D-Glycerate + ATP <=> 2-Phospho-D-glycerate + ADP (R08572, EC 2.7.1.165). Catalysed by glycerate 2-kinase: Rpic12D_0377, Rpic12D_3154.
* Acyl-[acyl-carrier protein] => Acyl phosphate. Acyl-[acyl-carrier protein] + Orthophosphate <=> Acyl phosphate + Acyl-carrier protein (R12240, EC 2.3.1.274). Catalysed by phosphate acyltransferase: Rpic12D_0979.
